One subsystem of Path2Models BMID000000141705, a genome-scale metabolic model of Shewanella baltica (strain OS185): 27 reactions and 25 genes.
The model assigns no subsystems; reactions are grouped by the KEGG pathway of their KEGG reaction, so a group may be only a fragment of its pathway. Arrows are two-way because the pipeline did not curate directions.

reaction | equation | compartment | EC | gene rule | PMID
L-aspartate:oxygen oxidoreductase | H(+) + hydrogen peroxide + Iminoaspartate ⇌ dioxygen + L-aspartate(1-) | intracellular | 1.4.3.16 | Shew185_1238 or MetaCyc_GJ99_1273_MONOMER | -
L-aspartate:NADP+ oxidoreductase (deaminating) | H(+) + H(+) + Iminoaspartate + NADPH ⇌ L-aspartate(1-) + NADP(+) | intracellular | 1.4.1.21 | Shew185_1238 | -
L-aspartate:NAD+ oxidoreductase (deaminating) | H(+) + H(+) + NADH(2-) + Iminoaspartate ⇌ L-aspartate(1-) + NAD(+) | intracellular | 1.4.1.21 | Shew185_1238 | -
deamido-NAD+:ammonia ligase (AMP-forming) | H(+) + diphosphate(3-) + AMP + NAD(+) ⇌ NH4(+) + ATP + deamido-NAD(2-) | intracellular | 6.3.1.5, 6.3.5.1 | Shew185_2581 or MetaCyc_GJ99_2645_MONOMER | -
ATP:nicotinamide-nucleotide adenylyltransferase | H(+) + nicotinate beta-D-ribonucleotide + ATP ⇌ diphosphate(3-) + deamido-NAD(2-) | intracellular | 2.7.7.1, 2.7.7.18 | Shew185_3314 or MetaCyc_GJ99_3433_MONOMER | -
Deamido-NAD+:L-glutamine amido-ligase (AMP-forming) | H2O + ATP + deamido-NAD(2-) + L-glutamine zwitterion ⇌ H(+) + diphosphate(3-) + AMP + NAD(+) + L-glutamate | intracellular | 6.3.1.5, 6.3.5.1 | Shew185_2581 or MetaCyc_GJ99_2645_MONOMER | -
ATP:nicotinamide-nucleotide adenylyltransferase | H(+) + ATP + beta-nicotinamide D-ribonucleotide ⇌ diphosphate(3-) + NAD(+) | intracellular | 2.7.7.1, 2.7.7.18 | Shew185_3314 | -
ATP:NAD+ 2'-phosphotransferase | H(+) + NADP(+) + ADP ⇌ ATP + NAD(+) | intracellular | 2.7.1.23 | Shew185_1341 or Shew185_0917 or Shew185_0918 or MetaCyc_GJ99_1377_MONOMER or MetaCyc_GJ99_2848_MONOMER | -
NADPH:NAD+ oxidoreductase | NADPH + NAD(+) ⇌ NADH(2-) + NADP(+) | intracellular | 1.6.1.1, 1.6.1.2 | Shew185_0917 or Shew185_0918 or Shew185_1341 or MetaCyc_GJ99_946_MONOMER or MetaCyc_GJ99_945_MONOMER | -
6-hydroxy-3-succinoylpyridine hydrolase | 2 H(+) + 2 NADH(2-) + dioxygen + 4-(6-hydroxypyridin-3-yl)-4-oxobutanoate ⇌ 4-oxobutanoate + H2O + 2 NAD(+) + pyridine-2,5-diol | intracellular | 1.14.13.163, 3.7.1.- | - | -
2,5-dihydroxypyridine:oxygen 5,6-oxidoreductase | H(+) + N-formylmaleamate ⇌ dioxygen + pyridine-2,5-diol | intracellular | 1.13.11.9 | - | -
NADP+ 2'-phosphohydrolase | H2O + NADP(+) ⇌ NAD(+) + phosphate | intracellular | 3.1.3.- | - | -
NAD nucleosidase, mitochondrial | H2O + NAD(+) ⇌ H(+) + nicotinamide + ADP-D-ribose | intracellular | 3.2.2.5, 3.2.2.6, 3.5.1.- | - | -
N-Ribosylnicotinamide:orthophosphate ribosyltransferase | H(+) + nicotinamide + alpha-D-ribose 1-phosphate(2-) ⇌ beta-nicotinamide D-riboside + phosphate | intracellular | 2.4.2.1 | Shew185_3227 | -
Nicotinamide ribonucleotide phosphohydrolase | H2O + beta-nicotinamide D-ribonucleotide ⇌ beta-nicotinamide D-riboside + phosphate | intracellular | 3.1.3.5 | Shew185_2135 or Shew185_2625 or Shew185_3010 or Shew185_3131 | -
Nicotinamide D-ribonucleotide phosphoribohydrolase | H2O + beta-nicotinamide D-ribonucleotide ⇌ H(+) + nicotinamide + D-ribose 5-phosphate | intracellular | 3.2.2.14 | - | -
Nicotinamide amidohydrolase | H2O + nicotinamide ⇌ NH4(+) + nicotinate | intracellular | 3.5.1.19 | MetaCyc_GJ99_3250_MONOMER | -
Nicotinate D-ribonucleoside:orthophosphate ribosyltransferase | H(+) + nicotinate + alpha-D-ribose 1-phosphate(2-) ⇌ beta-D-ribosylnicotinate + phosphate | intracellular | 2.4.2.1 | Shew185_3227 | -
Nicotinate D-ribonucleotide phosphohydrolase | nicotinate beta-D-ribonucleotide + H2O ⇌ beta-D-ribosylnicotinate + phosphate | intracellular | 3.1.3.5 | Shew185_2135 or Shew185_2625 or Shew185_3010 or Shew185_3131 | -
Nicotinate D-ribonucleotide:diphosphate phosphoribosyltransferase | H(+) + nicotinate + 5-phosphoribosyl diphosphate ⇌ diphosphate(3-) + nicotinate beta-D-ribonucleotide | intracellular | 2.4.2.11 | - | -
Nicotinate-nucleotide:pyrophosphate phosphoribosyltransferase (carboxylating) | 2 H(+) + 5-phosphoribosyl diphosphate + quinolinate(2-) ⇌ diphosphate(3-) + CO(2) + nicotinate beta-D-ribonucleotide | intracellular | 2.4.2.19 | Shew185_3939 or MetaCyc_GJ99_4067_MONOMER | -
Nicotinamide-D-ribonucleotide amidohydrolase | H2O + beta-nicotinamide D-ribonucleotide ⇌ NH4(+) + nicotinate beta-D-ribonucleotide | intracellular | 3.5.1.42 | MetaCyc_GJ99_4231_MONOMER | -
maleamate amidohydrolase | H2O + maleamate ⇌ maleate(2-) + NH4(+) | intracellular | 3.5.1.107 | - | -
Maleate cis-trans-isomerase | fumarate(2-) ⇌ maleate(2-) | intracellular | 5.2.1.1 | - | -
NAD+ phosphohydrolase | H2O + NAD(+) ⇌ 2 H(+) + AMP + beta-nicotinamide D-ribonucleotide | intracellular | 3.6.1.22, 3.6.1.9, 6.5.1.2 | MetaCyc_GJ99_3108_MONOMER | -
glycerone phosphate:iminosuccinate alkyltransferase (cyclizing) | Iminoaspartate + glycerone phosphate ⇌ 2 H2O + quinolinate(2-) + phosphate | intracellular | 2.5.1.72 | Shew185_2152 or MetaCyc_GJ99_2209_MONOMER | -
N-formylmaleamic acid amidohydrolase | H2O + N-formylmaleamate ⇌ H(+) + formate + maleamate | intracellular | 3.5.1.106 | - | -

Subsystem: Nicotinate and nicotinamide metabolism